Cardiolipin Biosynthesis CL(18:0/22:5(7Z,10Z,13Z,16Z,19Z)/18:1(9Z)/18:0) (SMP0078541, PW079557)

Organism: Bos taurus
Category: Metabolic

Description:
Cardiolipin (CL) is an important component of the inner mitochondrial membrane where it constitutes about 20% of the total lipid composition. It is essential for the optimal function of numerous enzymes that are involved in mitochondrial energy metabolism. (Wikipedia) Cardiolipin biosynthesis occurs mainly in the mitochondria, but there also exists an alternative synthesis route for CDP-diacylglycerol that takes place in the endoplasmic reticulum. This second route may supplement this pathway. All membrane-localized enzymes are coloured dark green in the image. First, dihydroxyacetone phosphate (or glycerone phosphate) from glycolysis is used by the cytosolic enzyme glycerol-3-phosphate dehydrogenase [NAD(+)] to synthesize sn-glycerol 3-phosphate. Second, the mitochondrial outer membrane enzyme glycerol-3-phosphate acyltransferase esterifies an acyl-group to the sn-1 position of sn-glycerol 3-phosphate to form 1-acyl-sn-glycerol 3-phosphate (lysophosphatidic acid or LPA). Third, the enzyme 1-acyl-sn-glycerol-3-phosphate acyltransferase converts LPA into phosphatidic acid (PA or 1,2-diacyl-sn-glycerol 3-phosphate) by esterifying an acyl-group to the sn-2 position of the glycerol backbone. PA is then transferred to the inner mitochondrial membrane to continue cardiolipin synthesis. Fourth, magnesium-dependent phosphatidate cytidylyltransferase catalyzes the conversion of PA into CDP-diacylglycerol. Fifth, CDP-diacylglycerol--glycerol-3-phosphate 3-phosphatidyltransferase synthesizes phosphatidylglycerophosphate (PGP). Sixth, phosphatidylglycerophosphatase and protein-tyrosine phosphatase dephosphorylates PGP to form phosphatidylglycerol (PG). Last, cardiolipin synthase catalyzes the synthesis of cardiolipin by transferring a phosphatidyl group from a second CDP-diacylglycerol to PG. It requires a divalent metal cation cofactor.

Proteins:
Glycerol-3-phosphate dehydrogenase [NAD(+)], cytoplasmic (GPD1, Q5EA88); Phosphatidate cytidylyltransferase 2 (CDS2, A0JNC1); Dihydroxyacetone phosphate acyltransferase (GNPAT, A4IF87); CDP-diacylglycerol--glycerol-3-phosphate 3-phosphatidyltransferase, mitochondrial (PGS1, Q2KJ28); CRLS1 protein (CRLS1, A5PJS7); Protein tyrosine phosphatase, mitochondrial 1 (PTPMT1, Q2NKZ7); 1-acyl-sn-glycerol-3-phosphate acyltransferase delta (AGPAT4, Q5E9R2)

Metabolites:
CDP-DG(18:0/22:5(7Z,10Z,13Z,16Z,19Z)); CDP-DG(18:1(9Z)/18:0); CL(18:0/22:5(7Z,10Z,13Z,16Z,19Z)/18:1(9Z)/18:0); Clupanodonoyl-CoA; Coenzyme A; Cytidine monophosphate; Cytidine triphosphate; Dihydroxyacetone phosphate; Glycerol 3-phosphate; Hydrogen Ion; LPA(18:0/0:0); NAD; NADH; PA(18:0/22:5(7Z,10Z,13Z,16Z,19Z)); PG(18:0/22:5(7Z,10Z,13Z,16Z,19Z)); PGP(18:0/22:5(7Z,10Z,13Z,16Z,19Z)); Phosphate; Pyrophosphate; Stearoyl-CoA; Water

Reactions:
1. NADH + Dihydroxyacetone phosphate + Hydrogen Ion => NAD + Glycerol 3-phosphate; catalysed by Glycerol-3-phosphate dehydrogenase [NAD(+)], cytoplasmic (GPD1)
2. Stearoyl-CoA + Glycerol 3-phosphate => Coenzyme A + LPA(18:0/0:0); catalysed by Dihydroxyacetone phosphate acyltransferase (GNPAT)
3. Clupanodonoyl-CoA + LPA(18:0/0:0) => Coenzyme A + PA(18:0/22:5(7Z,10Z,13Z,16Z,19Z)); catalysed by 1-acyl-sn-glycerol-3-phosphate acyltransferase delta (AGPAT4)
4. Transport: PA(18:0/22:5(7Z,10Z,13Z,16Z,19Z)) [Mitochondrial Outer Membrane] => PA(18:0/22:5(7Z,10Z,13Z,16Z,19Z)) [Mitochondrial Inner Membrane]
5. PA(18:0/22:5(7Z,10Z,13Z,16Z,19Z)) + Cytidine triphosphate => CDP-DG(18:0/22:5(7Z,10Z,13Z,16Z,19Z)) + Pyrophosphate; catalysed by Phosphatidate cytidylyltransferase 2 (CDS2); EC 2.7.7.41
6. CDP-DG(18:0/22:5(7Z,10Z,13Z,16Z,19Z)) + Glycerol 3-phosphate => Cytidine monophosphate + PGP(18:0/22:5(7Z,10Z,13Z,16Z,19Z)); catalysed by CDP-diacylglycerol--glycerol-3-phosphate 3-phosphatidyltransferase, mitochondrial (PGS1); EC 2.7.8.5
7. Water + PGP(18:0/22:5(7Z,10Z,13Z,16Z,19Z)) => PG(18:0/22:5(7Z,10Z,13Z,16Z,19Z)) + Phosphate; catalysed by Protein tyrosine phosphatase, mitochondrial 1 (PTPMT1)
8. CDP-DG(18:1(9Z)/18:0) + PG(18:0/22:5(7Z,10Z,13Z,16Z,19Z)) => Cytidine monophosphate + CL(18:0/22:5(7Z,10Z,13Z,16Z,19Z)/18:1(9Z)/18:0); catalysed by CRLS1 protein (CRLS1)

Linked pathways:
Glycolysis via Dihydroxyacetone phosphate